Fatty Acid Degradation in Shewanella sp.
Subsystem of Shewanella_sp__A9_bc55__testmultiplegenomes_RAST_fbamodel_SEED_model (TheMEMOLab/SalmonMicrobialGenomeAtlas_SMGA), a genome-scale metabolic model of Shewanella sp.. It holds 12 reactions and 13 genes.
The model file names no subsystems; reactions are grouped by the subsystem or pathway that their identifiers have in BiGG, VMH, KEGG or MetaCyc, so a group may be only a fragment of its pathway.

- 2 Acetyl-CoA -> CoA + Acetoacetyl-CoA in the cytosol_0. Acetyl-CoA:acetyl-CoA C-acetyltransferase (EC 2.3.1.9), encoded by (Shewanella_sp._A9_bc55__testmultiplegenomes.RAST.CDS.3107 or Shewanella_sp._A9_bc55__testmultiplegenomes.RAST.CDS.1115) or Shewanella_sp._A9_bc55__testmultiplegenomes.RAST.CDS.1360.
- NAD + (S)-3-Hydroxybutyryl-CoA <-> NADH + H+ + Acetoacetyl-CoA in the cytosol_0. (S)-3-Hydroxybutanoyl-CoA:NAD+ oxidoreductase (EC 1.1.1.211, 1.1.1.35), encoded by (Shewanella_sp._A9_bc55__testmultiplegenomes.RAST.CDS.3108 or Shewanella_sp._A9_bc55__testmultiplegenomes.RAST.CDS.1114 or Shewanella_sp._A9_bc55__testmultiplegenomes.RAST.CDS.1113) or (Shewanella_sp._A9_bc55__testmultiplegenomes.RAST.CDS.2068 or Shewanella_sp._A9_bc55__testmultiplegenomes.RAST.CDS.1113 or Shewanella_sp._A9_bc55__testmultiplegenomes.RAST.CDS.3108 or Shewanella_sp._A9_bc55__testmultiplegenomes.RAST.CDS.2303 or Shewanella_sp._A9_bc55__testmultiplegenomes.RAST.CDS.1114).
- (S)-3-Hydroxybutyryl-CoA -> H2O + Crotonyl-CoA in the cytosol_0. (S)-3-Hydroxybutanoyl-CoA hydro-lyase (EC 4.2.1.-, 4.2.1.17, 4.2.1.55), encoded by (Shewanella_sp._A9_bc55__testmultiplegenomes.RAST.CDS.1113 or Shewanella_sp._A9_bc55__testmultiplegenomes.RAST.CDS.2068 or Shewanella_sp._A9_bc55__testmultiplegenomes.RAST.CDS.2303 or Shewanella_sp._A9_bc55__testmultiplegenomes.RAST.CDS.1114 or Shewanella_sp._A9_bc55__testmultiplegenomes.RAST.CDS.3108) or Shewanella_sp._A9_bc55__testmultiplegenomes.RAST.CDS.1357.
- Crotonyl-CoA + FADH2 -> FAD + H+ + Butyryl-CoA in the cytosol_0. Butanoyl-CoA:oxygen 2-oxidoreductase (EC 1.3.3.6, 1.3.8.1, 1.3.99.-), encoded by (Shewanella_sp._A9_bc55__testmultiplegenomes.RAST.CDS.1385 or Shewanella_sp._A9_bc55__testmultiplegenomes.RAST.CDS.794) or Shewanella_sp._A9_bc55__testmultiplegenomes.RAST.CDS.709.
- FAD + H+ + Octanoyl-CoA <-> FADH2 + (2E)-Octenoyl-CoA in the cytosol_0. Octanoyl-CoA:oxygen 2-oxidoreductase (EC 1.3.3.6, 1.3.99.-, 1.3.99.13), encoded by (Shewanella_sp._A9_bc55__testmultiplegenomes.RAST.CDS.794 or Shewanella_sp._A9_bc55__testmultiplegenomes.RAST.CDS.1385) or Shewanella_sp._A9_bc55__testmultiplegenomes.RAST.CDS.882.
- FAD + H+ + Lauroyl-CoA <-> FADH2 + (2E)-Dodecenoyl-CoA in the cytosol_0. Lauroyl-CoA:(acceptor) 2,3-oxidoreductase (EC 1.3.3.6, 1.3.99.-, 1.3.99.13), encoded by Shewanella_sp._A9_bc55__testmultiplegenomes.RAST.CDS.1385 or Shewanella_sp._A9_bc55__testmultiplegenomes.RAST.CDS.794.
- FAD + H+ + Decanoyl-CoA <-> FADH2 + (2E)-Decenoyl-CoA in the cytosol_0. Decanoyl-CoA:(acceptor) 2,3-oxidoreductase (EC 1.3.3.6, 1.3.99.-, 1.3.99.13), encoded by (Shewanella_sp._A9_bc55__testmultiplegenomes.RAST.CDS.794 or Shewanella_sp._A9_bc55__testmultiplegenomes.RAST.CDS.1385) or Shewanella_sp._A9_bc55__testmultiplegenomes.RAST.CDS.882.
- FAD + H+ + Glutaryl-CoA -> CO2 + Crotonyl-CoA + FADH2 in the cytosol_0. Glutaryl-CoA:(acceptor) 2,3-oxidoreductase (decarboxylating) (EC 1.3.99.7), encoded by Shewanella_sp._A9_bc55__testmultiplegenomes.RAST.CDS.1385 or Shewanella_sp._A9_bc55__testmultiplegenomes.RAST.CDS.794.
- FAD + H+ + Myristoyl-CoA <-> FADH2 + (2E)-Tetradecenoyl-CoA in the cytosol_0. Tetradecanoyl-CoA:(acceptor) 2,3-oxidoreductase (EC 1.3.3.6, 1.3.99.-, 1.3.99.13), encoded by (Shewanella_sp._A9_bc55__testmultiplegenomes.RAST.CDS.1385 or Shewanella_sp._A9_bc55__testmultiplegenomes.RAST.CDS.794) or Shewanella_sp._A9_bc55__testmultiplegenomes.RAST.CDS.882.
- (S)-3-Hydroxybutyryl-CoA <-> (R)-3-Hydroxybutanoyl-CoA in the cytosol_0. (S)-3-Hydroxybutanoyl-CoA 3-epimerase (EC 5.1.2.3), encoded by Shewanella_sp._A9_bc55__testmultiplegenomes.RAST.CDS.1113 or Shewanella_sp._A9_bc55__testmultiplegenomes.RAST.CDS.1114 or Shewanella_sp._A9_bc55__testmultiplegenomes.RAST.CDS.3108.
- FAD + H+ + Palmitoyl-CoA <-> FADH2 + (2E)-Hexadecenoyl-CoA in the cytosol_0. Palmitoyl-CoA:oxygen 2-oxidoreductase (EC 1.3.3.6, 1.3.8.9, 1.3.99.-), encoded by (Shewanella_sp._A9_bc55__testmultiplegenomes.RAST.CDS.1385 or Shewanella_sp._A9_bc55__testmultiplegenomes.RAST.CDS.794) or Shewanella_sp._A9_bc55__testmultiplegenomes.RAST.CDS.882.
- FAD + H+ + Hexanoyl-CoA <-> FADH2 + (2E)-Hexenoyl-CoA in the cytosol_0. Hexanoyl-CoA:(acceptor) 2,3-oxidoreductase (EC 1.3.3.6, 1.3.8.1, 1.3.99.-), encoded by (Shewanella_sp._A9_bc55__testmultiplegenomes.RAST.CDS.1385 or Shewanella_sp._A9_bc55__testmultiplegenomes.RAST.CDS.794) or Shewanella_sp._A9_bc55__testmultiplegenomes.RAST.CDS.882 or Shewanella_sp._A9_bc55__testmultiplegenomes.RAST.CDS.709.